One subsystem of iCZ946 (ecunha1996/model_analysis), a genome-scale metabolic model of an organism or community that the file does not name: 16 reactions and 5 genes.

1. beta-carotene 15,15'-monooxygenase, EC 1.14.99.36
   beta-Carotene + O2 -> 2 all-trans-Retinal  (chloroplast)
   Genes: maker_Scaffold_1880-augustus-gene-0.14

2. retinol:NAD oxidoreductase, EC 1.1.1.105
   H+ + Nicotinamide adenine dinucleotide - reduced + all-trans-Retinal <-> Nicotinamide adenine dinucleotide + all-trans-Retinol  (chloroplast)
   Genes: maker_Scaffold_363-augustus-gene-0.155

3. acetyl-CoA:retinol O-acyltransferase, EC 2.3.1.76
   Acetyl-CoA + all-trans-Retinol -> Coenzyme A + all-trans-Retinyl acetate  (chloroplast)
   Genes: GL433877.1.5

4. all-trans-retinyl ester isomerohydrolase (acetate-utilizing), EC 3.1.1.64
   H2O + all-trans-Retinyl acetate -> Acetate + H+ + 11-cis-Retinol  (chloroplast)
   Genes: maker_Scaffold_1880-augustus-gene-0.14

5. 11-cis-retinol:NAD oxidoreductase, EC 1.1.1.315
   H+ + Nicotinamide adenine dinucleotide - reduced + 11-cis-Retinal <-> Nicotinamide adenine dinucleotide + 11-cis-Retinol  (chloroplast)
   Genes: genemark_Scaffold_501-abinit-gene-0.25

6. 11-cis-retinol:NADP oxidoreductase, EC 1.1.1.315
   H+ + Nicotinamide adenine dinucleotide phosphate - reduced + 11-cis-Retinal <-> Nicotinamide adenine dinucleotide phosphate + 11-cis-Retinol  (chloroplast)
   Genes: genemark_Scaffold_501-abinit-gene-0.25 Closed in the default model.

7. palmitoyl-CoA:retinol O-acyltransferase (cis-retinol), EC 2.3.1.76
   Palmitoyl-CoA (n-C16:0CoA) + 11-cis-Retinol -> Coenzyme A + 11-cis-Retinyl palmitate  (chloroplast)
   Genes: GL433877.1.5

8. retinol saturase, EC 1.3.99.23
   H+ + Nicotinamide adenine dinucleotide phosphate - reduced + all-trans-Retinol -> Nicotinamide adenine dinucleotide phosphate + all-trans-13,14-Dihydroretinol  (chloroplast)
   Genes: maker_Scaffold_1201-augustus-gene-0.49

9. retinol:NADP oxidoreductase, EC 1.1.1.105
   H+ + Nicotinamide adenine dinucleotide phosphate - reduced + all-trans-Retinal <-> Nicotinamide adenine dinucleotide phosphate + all-trans-Retinol  (chloroplast)
   Genes: maker_Scaffold_363-augustus-gene-0.155 Closed in the default model.

10. palmitoyl-CoA:retinol O-acyltransferase (trans-retinol), EC 2.3.1.76
   Palmitoyl-CoA (n-C16:0CoA) + all-trans-Retinol -> Coenzyme A + all-trans-Retinyl palmitate  (chloroplast)
   Genes: GL433877.1.5

11. all-trans-retinyl ester isomerohydrolase (palmitate-utilizing), EC 3.1.1.64
   H2O + all-trans-Retinyl palmitate -> H+ + Hexadecanoate (n-C16:0) + 11-cis-Retinol  (chloroplast)
   Genes: maker_Scaffold_1880-augustus-gene-0.14

12. rhodopsin retinyltransferase (spontaneous)
   11-cis-Retinal -> Rhodopsin  (chloroplast)

13. rhodopsin photoisomerase (spontaneous, light-requiring)
   Rhodopsin + 1.6 Photon (451 to 526 nm, blue/green) -> Bathorhodopsin  (chloroplast)

14. bathorhodopsin isomerase (spontaneous)
   Bathorhodopsin -> Lumirhodopsin  (chloroplast)

15. lumirhodopsin isomerase (spontaneous)
   Lumirhodopsin -> Metarhodopsin  (chloroplast)

16. metarhodopsin hydrolase (spontaneous)
   Metarhodopsin -> all-trans-Retinal  (chloroplast)

Genes: maker_Scaffold_1880-augustus-gene-0.14, genemark_Scaffold_501-abinit-gene-0.25, GL433877.1.5, maker_Scaffold_1201-augustus-gene-0.49, maker_Scaffold_363-augustus-gene-0.155

Subsystem: Retinol metabolism